# Terpenoid backbone biosynthesis - Bifidobacterium animalis subsp. lactis V9
KEGG pathway blv00900
Organism: Bifidobacterium animalis subsp. lactis V9 (Prokaryotes > Bacteria > Actinomycetota > Bifidobacterium)
Derived from the reference map by orthology, which does not show that the pathway is active here.
Class: Metabolism > Metabolism of terpenoids and polyketides

Terpenoids, also known as isoprenoids, are a large class of natural products consisting of isoprene (C5) units. There are two biosynthetic pathways, the mevalonate pathway and the non-mevalonate pathway or the MEP/DOXP pathway, for the terpenoid building blocks: isopentenyl diphosphate (IPP) and dimethylallyl diphosphate (DMAPP). The action of prenyltransferases then generates higher-order building blocks: geranyl diphosphate (GPP), farsenyl diphosphate (FPP), and geranylgeranyl diphosphate (GGPP), which are the precursors of monoterpenoids (C10), sesquiterpenoids (C15), and diterpenoids (C20), respectively. Condensation of these building blocks gives rise to the precursors of sterols (C30) and carotenoids (C40). The MEP/DOXP pathway is absent in higher animals and fungi, but in green plants the MEP/DOXP and mevalonate pathways co-exist in separate cellular compartments. The MEP/DOXP pathway, operating in the plastids, is responsible for the formation of essential oil monoterpenes and linalyl acetate, some sesquiterpenes, diterpenes, and carotenoids and phytol. The mevalonate pathway, operating in the cytosol, gives rise to triterpenes, sterols, and most sesquiterpenes.

C5 isoprenoid biosynthesis, non-mevalonate pathway (module M00096, partly present)
(1) D-Glyceraldehyde 3-phosphate + Pyruvate <=> 1-Deoxy-D-xylulose 5-phosphate. Pyruvate + D-Glyceraldehyde 3-phosphate <=> 1-Deoxy-D-xylulose 5-phosphate + CO2 (R05636, EC 2.2.1.7). Catalysed by 1-deoxy-D-xylulose-5-phosphate synthase: BalV_0566.
(2) 1-Deoxy-D-xylulose 5-phosphate => 2-C-Methyl-D-erythritol 4-phosphate. 2-C-Methyl-D-erythritol 4-phosphate + NADP+ <=> 1-Deoxy-D-xylulose 5-phosphate + NADPH + H+ (R05688, EC 1.1.1.267). Catalysed by 1-deoxy-D-xylulose-5-phosphate reductoisomerase: BalV_1214.
(3) 2-C-Methyl-D-erythritol 4-phosphate => 4-(Cytidine 5'-diphospho)-2-C-methyl-D-erythritol. 2-C-Methyl-D-erythritol 4-phosphate + CTP <=> 4-(Cytidine 5'-diphospho)-2-C-methyl-D-erythritol + Diphosphate (R05633, EC 2.7.7.60). Catalysed by 2-C-methyl-D-erythritol 4-phosphate cytidylyltransferase: BalV_0322.
(4) 4-(Cytidine 5'-diphospho)-2-C-methyl-D-erythritol => 2-Phospho-4-(cytidine 5'-diphospho)-2-C-methyl-D-erythritol. 4-(Cytidine 5'-diphospho)-2-C-methyl-D-erythritol + ATP <=> 2-Phospho-4-(cytidine 5'-diphospho)-2-C-methyl-D-erythritol + ADP (R05634, EC 2.7.1.148). Catalysed by 4-diphosphocytidyl-2-C-methyl-D-erythritol kinase: BalV_1558.
(5) 2-Phospho-4-(cytidine 5'-diphospho)-2-C-methyl-D-erythritol => 2-C-Methyl-D-erythritol 2,4-cyclodiphosphate. 2-Phospho-4-(cytidine 5'-diphospho)-2-C-methyl-D-erythritol <=> 2-C-Methyl-D-erythritol 2,4-cyclodiphosphate + CMP (R05637, EC 4.6.1.12). Catalysed by 2-C-methyl-D-erythritol 2,4-cyclodiphosphate synthase: BalV_0956.
(6) 2-C-Methyl-D-erythritol 2,4-cyclodiphosphate => 1-Hydroxy-2-methyl-2-butenyl 4-diphosphate. 2-C-Methyl-D-erythritol 2,4-cyclodiphosphate + 2 Reduced ferredoxin <=> 1-Hydroxy-2-methyl-2-butenyl 4-diphosphate + H2O + 2 Oxidized ferredoxin (R08689, EC 1.17.7.1). Catalysed by (E)-4-hydroxy-3-methylbut-2-enyl-diphosphate synthase: ispG (BalV_1213). Alternatively: 1-Hydroxy-2-methyl-2-butenyl 4-diphosphate + H2O + Oxidized flavodoxin <=> 2-C-Methyl-D-erythritol 2,4-cyclodiphosphate + Reduced flavodoxin (R10859, EC 1.17.7.3). Catalysed by (E)-4-hydroxy-3-methylbut-2-enyl-diphosphate synthase: ispG.
(7) 1-Hydroxy-2-methyl-2-butenyl 4-diphosphate => Isopentenyl diphosphate. 1-Hydroxy-2-methyl-2-butenyl 4-diphosphate + 2 Reduced ferredoxin + 2 H+ <=> Isopentenyl diphosphate + 2 Oxidized ferredoxin + H2O (R05884, EC 1.17.7.4). Catalysed by 4-hydroxy-3-methylbut-2-en-1-yl diphosphate reductase: BalV_1128.
(8) Isopentenyl diphosphate <=> Dimethylallyl diphosphate. Reaction R01123. No gene is listed for this step.

C10-C20 isoprenoid biosynthesis, bacteria (module M00364, partly present)
(1) Dimethylallyl diphosphate + Isopentenyl diphosphate => Geranyl diphosphate. Dimethylallyl diphosphate + Isopentenyl diphosphate <=> Diphosphate + Geranyl diphosphate (R01658, EC 2.5.1.1). Catalysed by geranylgeranyl diphosphate synthase, type I: BalV_1065.
(2) Geranyl diphosphate + Isopentenyl diphosphate => trans,trans-Farnesyl diphosphate. Geranyl diphosphate + Isopentenyl diphosphate <=> Diphosphate + trans,trans-Farnesyl diphosphate (R02003, EC 2.5.1.10). Catalysed by geranylgeranyl diphosphate synthase, type I: BalV_1065.
(3) trans,trans-Farnesyl diphosphate + Isopentenyl diphosphate => Geranylgeranyl diphosphate. trans,trans-Farnesyl diphosphate + Isopentenyl diphosphate <=> Diphosphate + Geranylgeranyl diphosphate (R02061, EC 2.5.1.29). Catalysed by geranylgeranyl diphosphate synthase, type I: BalV_1065.

Further reactions
  1-Hydroxy-2-methyl-2-butenyl 4-diphosphate => Dimethylallyl diphosphate. Dimethylallyl diphosphate + 2 Oxidized ferredoxin + H2O <=> 1-Hydroxy-2-methyl-2-butenyl 4-diphosphate + 2 Reduced ferredoxin + 2 H+ (R08210, EC 1.17.7.4). Catalysed by 4-hydroxy-3-methylbut-2-en-1-yl diphosphate reductase: BalV_1128.
  trans,trans-Farnesyl diphosphate => di-trans,poly-cis-Undecaprenyl diphosphate. trans,trans-Farnesyl diphosphate + 8 Isopentenyl diphosphate <=> di-trans,poly-cis-Undecaprenyl diphosphate + 8 Diphosphate (R06447, EC 2.5.1.31). Catalysed by undecaprenyl diphosphate synthase: BalV_1210.
